Pyruvate metabolism in Acinetobacter baumannii AB TG2030
Subsystem of AGORA2 Acinetobacter baumannii AB TG2030, a genome-scale metabolic model of Acinetobacter baumannii AB TG2030, version 2.01. It holds 18 reactions and 24 genes.

1. aldehyde dehydrogenase (aminoacetaldehyde, nad[c]) (AACGLYDH), EC 1.2.1.3
   Aminoacetaldehyde + H2O + NAD+ <-> Glycine + 2 H+ + NADH  (cytosol)
   Genes: B776_RS0117960 or B776_RS0108185 or B776_RS0108905 or B776_RS0101140 or B776_RS0100175
   MetaNetX MNXR27865

2. acetate kinase (ACKr), EC 2.7.2.1
   Acetate + ATP <-> Acetyl phosphate + ADP  (cytosol)
   Genes: B776_RS0108015
   MetaNetX MNXR390

3. phosphotransacetylase (PTAr), EC 2.3.1.8
   Acetyl-CoA + phosphate <-> Acetyl phosphate + CoA  (cytosol)
   Genes: B776_RS0108020
   MetaNetX MNXR4502

4. 2-Oxogluterate synthase (AKGS), EC 1.2.4.2, 1.8.1.4, 2.3.1.61
   CO2 + NADH + Succinyl-CoA -> 2-Oxoglutarate + CoA + NAD+  (cytosol)
   Genes: B776_RS0110575 or B776_RS0110585 or B776_RS0110580
   MetaNetX MNXR595

5. alcohol dehydrogenase (glycerol) (ALCD19), EC 1.1.1.1
   D-Glyceraldehyde + H+ + NADH <-> Glycerol + NAD+  (cytosol)
   Genes: B776_RS0118275 or B776_RS0117730 or B776_RS0110500 or B776_RS0100190 or B776_RS0108600
   MetaNetX MNXR68334

6. L-Lactate dehydrogenase, irreversible (L_LACD)
   2 Ferricytochrome c + L-lactate -> 2 Ferrocytochrome C + 2 H+ + Pyruvate  (cytosol)
   Genes: B776_RS0115095

7. D-Lactate Dehydrogenase (LDH_D), EC 1.1.1.28
   D-lactate + NAD+ <-> H+ + NADH + Pyruvate  (cytosol)
   Genes: B776_RS0115100
   Rhea 16372; KEGG R00704; MetaNetX MNXR101037

8. pyruvate decarboxylase (PYRDC), EC 4.1.1.1
   H+ + Pyruvate -> Acetaldehyde + CO2  (cytosol)
   Genes: B776_RS0108895
   MetaNetX MNXR4550

9. acetaldehyde dehydrogenase (acetylating) (ACALD), EC 1.2.1.10
   Acetaldehyde + CoA + NAD+ <-> Acetyl-CoA + H+ + NADH  (cytosol)
   MetaNetX MNXR353

10. Acetyl-CoA:carbon-dioxide ligase (ADP-forming) (ACCOACL), EC 6.4.1.2
   Acetyl-CoA + Carboxybiotin-carboxyl-carrier protein -> Holocarboxylase (biotin covalent bound to Lys residue of apoC) + Malonyl-CoA  (cytosol)
   Genes: B776_RS0107405 and B776_RS0101640
   MetaNetX MNXR48676

11. L-Lactate dehydrogenase (ubiquinone) (L_LACD2), EC 1.1.2.3
   L-lactate + Ubiquinone-8 -> Pyruvate + Ubiquinol-8  (cytosol)
   Genes: B776_RS0115095
   MetaNetX MNXR55668

12. L-Lactate dehydrogenase (menaquinone) (L_LACD3), EC 1.1.2.3
   L-lactate + Menaquinone 8 -> Menaquinol 8 + Pyruvate  (cytosol)
   Genes: B776_RS0115095
   MetaNetX MNXR69304

13. Malic Enzyme (NADP) (ME2), EC 1.1.1.40
   L-malate + NADP+ -> CO2 + NADPH + Pyruvate  (cytosol)
   Genes: B776_RS0117005
   Rhea 18256; KEGG R00216; MetaNetX MNXR101443

14. phosphoenolpyruvate carboxylase, reversible (PPCr), EC 4.1.1.31
   H+ + Oxaloacetate + phosphate <-> CO2 + H2O + Phosphoenolpyruvate  (cytosol)
   Genes: B776_RS0118205
   MetaNetX MNXR4381

15. D-Lactate dehydrogenase irreversible (D_LACD), EC 1.1.2.4, 1.1.2.5
   2 Ferricytochrome c + D-lactate -> 2 Ferrocytochrome C + 2 H+ + Pyruvate  (cytosol)
   Genes: B776_RS0115100
   MetaNetX MNXR68632

16. Hydroxyacylglutathione Hydrolase (GLYOX), EC 3.1.2.6
   H2O + (R)-S-lactoylglutathionate(1-) -> Reduced glutathione + H+ + D-lactate  (cytosol)
   Genes: B776_RS0102715
   Rhea 25248; KEGG R01736; MetaNetX MNXR100353

17. Lactoylglutathione Lyase (LGTHL), EC 4.4.1.5
   Reduced glutathione + methylglyoxal -> (R)-S-lactoylglutathionate(1-)  (cytosol)
   Genes: B776_RS0108785
   Rhea 19072; KEGG R02530; MetaNetX MNXR100355

18. D-lactate dehydrogenase (LDH_D2), EC 1.1.2.4
   D-lactate + Ubiquinone-8 -> Pyruvate + Ubiquinol-8  (cytosol)
   Genes: B776_RS0115100
   MetaNetX MNXR69308